Nucleotide Metabolism in Oribacterium sp. oral taxon 078
Subsystem of Oribacterium sp oral taxon 078 str F0262 (ModelSEED/AGORA2_models), a genome-scale metabolic model of Oribacterium sp. oral taxon 078. It holds 3 reactions and 2 genes.
The model file names no subsystems; reactions are grouped by the subsystem or pathway that their identifiers have in BiGG, VMH, KEGG or MetaCyc, so a group may be only a fragment of its pathway.

1. adenylate kinase (Inorganic triphosphate), EC 2.7.4.3
   AMP + triphosphate(5-) ⇌ ADP + Diphosphate  (cytoplasm)
   Genes: GCWU000341_RS12115

2. Phosphoribosylaminoimidazole carboxylase, EC 4.1.1.21
   5-amino-1-(5-phospho-D-ribosyl)imidazole + ATP + Bicarbonate → 5-amino-1-(5-phospho-D-ribosyl)imidazole-4-carboxylate + ADP + H+ + phosphate  (cytoplasm)
   Genes: unknown gene and GCWU000341_RS10915

3. CTP Synthase (NH3), EC 6.3.4.2
   ATP + Ammonium + UTP → ADP + CTP + 2 H+ + phosphate  (cytoplasm)